One subsystem of AGORA 1.03 Blautia obeum ATCC 29174, a genome-scale metabolic model of Blautia obeum ATCC 29174: 11 reactions and 11 genes.

1. acyl-carrier protein synthase, EC 2.7.8.7
   apoprotein + CoA => acyl carrier protein + H+ + adenosine 3,5-bismonophosphate(4-)  (cytosol)
   Genes: g.1354.peg.948 or g.1354.peg.488

2. 2 dehydropantoate formaldehyde lyase 3 methyl 2 oxobutanoate forming
   2-Dehydropantoate <=> 3-methyl-2-oxobutanoate + formaldehyde  (cytosol)
   Genes: g.1354.peg.2043

3. 3-methyl-2-oxobutanoate hydroxymethyltransferase, EC 2.1.2.11
   3-methyl-2-oxobutanoate + H2O + 5,10-Methylenetetrahydrofolate => 2-Dehydropantoate + 5,6,7,8-Tetrahydrofolate  (cytosol)
   Genes: g.1354.peg.2043

4. 2 dehydropantoate 2 reductase
   2-Dehydropantoate + H+ + NADPH <=> NADP+ + (R)-Pantoate  (cytosol)
   Genes: g.1354.peg.1493 or (g.1354.peg.1126 or g.1354.peg.3348) or (g.1354.peg.3348 or g.1354.peg.1126)

5. pantothenate synthase, EC 6.3.2.1
   beta-alanine + ATP + (R)-Pantoate => AMP + H+ + (R)-Pantothenate + Diphosphate  (cytosol)
   Genes: unknown gene

6. Pantothenate Kinase, EC 2.7.1.33
   ATP + (R)-Pantothenate => D-4-Phosphopantothenate + ADP + H+  (cytosol)
   Genes: g.1354.peg.2247

7. Phosphopantothenate-Cysteine Ligase, EC 6.3.2, 6.3.2.5
   D-4-Phosphopantothenate + ATP + L-cysteine => N-((R)-4-Phosphopantothenoyl)-L-cysteine + AMP + H+ + Diphosphate  (cytosol)
   Genes: g.1354.peg.2636

8. Phosphopantothenoylcysteine Decarboxylase, EC 4.1.1.36
   N-((R)-4-Phosphopantothenoyl)-L-cysteine + H+ => CO2 + Pantetheine 4-phosphate  (cytosol)
   Genes: g.1354.peg.2636 and g.1354.peg.2636

9. Phosphopantetheine Adenylyltransferase (Ec 2.7.7.3)
   ATP + H+ + Pantetheine 4-phosphate => Dephospho-CoA + Diphosphate  (cytosol)
   Genes: g.1354.peg.917 or g.1354.peg.2180

10. Dephospho Coenzyme A Kinase, EC 2.7.1.24
   ATP + Dephospho-CoA => ADP + CoA + H+  (cytosol)
   Genes: g.1354.peg.1168

11. (R)-4-Phosphopantothenate:L-Cysteine Ligase Ec:6.3.2.5
   D-4-Phosphopantothenate + CTP + L-cysteine => N-((R)-4-Phosphopantothenoyl)-L-cysteine + CMP + H+ + Diphosphate  (cytosol)
   Genes: g.1354.peg.2636

Subsystem: CoA synthesis